Luo2022 - iLJ1162-genome-scale metabolic network Shewanella oneidensis MR-1 (matthew169169/aivc): Ubiquinone and other terpenoid-quinone biosynthesis
Organism: Shewanella oneidensis MR-1
39 reactions and 23 genes.
The model file names no subsystems; reactions are grouped by the subsystem or pathway that their identifiers have in BiGG, VMH, KEGG or MetaCyc, so a group may be only a fragment of its pathway.

- H2O + 4-Hydroxybenzoyl-CoA => CoA + H+ + 4-Hydroxybenzoate in the cytosol. 4-Hydroxybenzoyl-CoA hydrolase (EC 3.1.2.23), encoded by G_SO_2752 [SO_2752].
- 4-Hydroxybenzoate + Farnesylfarnesylgeraniol => PPi + H+ + 3-Octaprenyl-4-hydroxybenzoate in the cytosol. all trans octaprenyl diphosphate 4 hydroxybenzoate 3 octaprenyltransferase (EC 2.5.1.39), encoded by G_SO_0468 [SO_0468].
- H+ + 3-Octaprenyl-4-hydroxybenzoate => CO2 + 2-Octaprenylphenol in the cytosol. 3 octaprenyl 4 hydroxybenzoate carboxy lyase (EC 4.1.1.98), encoded by G_SO_0506 [SO_0506].
- NADPH + O2 + H+ + 2-Octaprenylphenol => H2O + NADP + 2-Octaprenyl-6-hydroxyphenol in the cytosol. rxn03394 (EC 1.14.13.-), encoded by G_SO_4201 [SO_4201].
- S-Adenosyl-L-methionine + 2-Octaprenyl-6-hydroxyphenol => S-Adenosyl-homocysteine + H+ + 2-Octaprenyl-6-methoxyphenol in the cytosol. S adenosyl L methionine 3 all trans octaprenylbenzene 1 2 diol 2 O methyltransferase (EC 2.1.1.222), encoded by G_SO_2413 [SO_2413].
- S-Adenosyl-homocysteine + H+ + 2-Octaprenyl-6-methoxyphenol => S-Adenosyl-L-methionine + 2-Octaprenyl-6-hydroxyphenol in the cytosol. S_adenosyl_L_methionine_3_all_trans_octaprenylbenzene_1_2_diol_2_O_methyltransferase_c0 (reversible) (EC 2.1.1.222), encoded by G_SO_2413 [SO_2413].
- S-Adenosyl-L-methionine + 2-Octaprenyl-6-methoxy-1,4-benzoquinone => S-Adenosyl-homocysteine + H+ + 2-Octaprenyl-3-methyl-6-methoxy-1,4-benzoquinone in the cytosol. rxn03397_c0 (EC 2.1.1.201), encoded by G_SO_4199 [SO_4199].
- S-Adenosyl-homocysteine + Ubiquinone-9 => S-Adenosyl-L-methionine + 3-Demethylubiquinone-9 in the cytosol. S-adenosyl-L-methionine:2-nonaprenyl-3-methyl-5-hydroxy-6-methoxy-1,4-benzoquinone 3-O-methyltransferase (reversible) (EC 2.1.1.64), encoded by G_SO_2413 [SO_2413].
- S-Adenosyl-L-methionine + Demethylphylloquinone => S-Adenosyl-homocysteine + H+ + Vitamin K1 in the cytosol. rxn04674 (EC 2.1.1.163), encoded by G_SO_4199 [SO_4199].
- S-Adenosyl-homocysteine + 3 H+ + Ubiquinone-8 => S-Adenosyl-L-methionine + 2-Octaprenyl-3-methyl-5-hydroxy-6-methoxy-1,4-benzoquinone in the cytosol. R05614_c0 (reversible) (EC 2.1.1.64), encoded by G_SO_2413 [SO_2413].
- S-Adenosyl-L-methionine + 3-Demethylubiquinone-9 => S-Adenosyl-homocysteine + Ubiquinone-9 in the cytosol. S-adenosyl-L-methionine:2-nonaprenyl-3-methyl-5-hydroxy-6-methoxy-1,4-benzoquinone 3-O-methyltransferase (EC 2.1.1.64), encoded by G_SO_2413 [SO_2413].
- S-Adenosyl-L-methionine + 2-Octaprenyl-3-methyl-5-hydroxy-6-methoxy-1,4-benzoquinone => S-Adenosyl-homocysteine + 3 H+ + Ubiquinone-8 in the cytosol. 3-demethylubiquinone-9 3-o-methyltransferase (EC 2.1.1.64), encoded by G_SO_2413 [SO_2413].
- NADPH + O2 + 3 H+ + 2-Octaprenyl-3-methyl-6-methoxy-1,4-benzoquinone => H2O + NADP + 2-Octaprenyl-3-methyl-5-hydroxy-6-methoxy-1,4-benzoquinone in the cytosol. 2 Octaprenyl 3 methyl 6 methoxy 1 4 benzoquinone NADPH2 oxygen oxidoreductase (EC 1.14.13.-), encoded by G_SO_1183 [SO_1183].
- NADPH + O2 + 3 H+ + 2-Octaprenyl-3-methyl-6-methoxy-1,4-benzoquinone => H2O + NADP + 2-Octaprenyl-3-methyl-5-hydroxy-6-methoxy-1,4-benzoquinone in the cytosol. 2 Octaprenyl 3 methyl 6 methoxy 1 4 benzoquinone NADPH2 oxygen oxidoreductase (EC 1.14.13.-), encoded by G_SO_0778 [SO_0778].
- H+ + 3-Octaprenyl-4-hydroxybenzoate => CO2 + 2-Octaprenylphenol in the cytosol. 3 octaprenyl 4 hydroxybenzoate carboxy lyase (EC 4.1.1.98), encoded by G_SO_3804 [SO_3804].
- 4-Hydroxybenzoate + Solanesyl diphosphate => PPi + H+ + Nonaprenyl-4-hydroxybenzoate in the cytosol. solanesyl-diphosphate:4-hydroxybenzoate nonaprenyltransferase (EC 2.5.1.39), encoded by G_SO_0468 [SO_0468].
- PPi + H+ + Nonaprenyl-4-hydroxybenzoate => 4-Hydroxybenzoate + Solanesyl diphosphate in the cytosol. solanesyl_diphosphate_4_hydroxybenzoate_nonaprenyltransferase_c0 (reversible) (EC 2.5.1.39), encoded by G_SO_0468 [SO_0468].
- 2-Oxoglutarate + L-Tyrosine => L-Glutamate + p-hydroxyphenylpyruvate in the cytosol. L-Tyrosine:2-oxoglutarate aminotransferase (EC 2.6.1.9), encoded by G_SO_2483 [SO_2483].
- L-Glutamate + p-hydroxyphenylpyruvate => 2-Oxoglutarate + L-Tyrosine in the cytosol. L_tyrosine_2_oxoglutarate_aminotransferase_c0 (reversible) (EC 2.6.1.9), encoded by G_SO_2483 [SO_2483].
- 2-Oxoglutarate + L-Tyrosine => L-Glutamate + p-hydroxyphenylpyruvate in the cytosol. L-Tyrosine:2-oxoglutarate aminotransferase (EC 2.6.1.9), encoded by G_SO_2406 [SO_2406].
- L-Glutamate + p-hydroxyphenylpyruvate => 2-Oxoglutarate + L-Tyrosine in the cytosol. L_tyrosine_2_oxoglutarate_aminotransferase_c0 (reversible) (EC 2.6.1.9), encoded by G_SO_2406 [SO_2406].
- 2-Oxoglutarate + L-Tyrosine => L-Glutamate + p-hydroxyphenylpyruvate in the cytosol. L-Tyrosine:2-oxoglutarate aminotransferase (EC 2.6.1.9), encoded by G_SO_2282 [SO_2282].
- L-Glutamate + p-hydroxyphenylpyruvate => 2-Oxoglutarate + L-Tyrosine in the cytosol. L_tyrosine_2_oxoglutarate_aminotransferase_c0 (reversible) (EC 2.6.1.9), encoded by G_SO_2282 [SO_2282].
- 2-Oxoglutarate + L-Tyrosine => L-Glutamate + p-hydroxyphenylpyruvate in the cytosol. L-Tyrosine:2-oxoglutarate aminotransferase (EC 2.6.1.9), encoded by G_SO_2350 [SO_2350].
- L-Glutamate + p-hydroxyphenylpyruvate => 2-Oxoglutarate + L-Tyrosine in the cytosol. L_tyrosine_2_oxoglutarate_aminotransferase_c0 (reversible) (EC 2.6.1.9), encoded by G_SO_2350 [SO_2350].
- 2-Oxoglutarate + L-Tyrosine => L-Glutamate + p-hydroxyphenylpyruvate in the cytosol. L-Tyrosine:2-oxoglutarate aminotransferase (EC 2.6.1.9), encoded by G_SO_2350 [SO_2350].
- L-Glutamate + p-hydroxyphenylpyruvate => 2-Oxoglutarate + L-Tyrosine in the cytosol. L_tyrosine_2_oxoglutarate_aminotransferase_c0 (reversible) (EC 2.6.1.9), encoded by G_SO_2350 [SO_2350].
- 2-Oxoglutarate + L-Tyrosine => L-Glutamate + p-hydroxyphenylpyruvate in the cytosol. L-Tyrosine:2-oxoglutarate aminotransferase (EC 2.6.1.9), encoded by G_SO_2072 [SO_2072].
- L-Glutamate + p-hydroxyphenylpyruvate => 2-Oxoglutarate + L-Tyrosine in the cytosol. L_tyrosine_2_oxoglutarate_aminotransferase_c0 (reversible) (EC 2.6.1.9), encoded by G_SO_2072 [SO_2072].
- 2-Oxoglutarate + H+ + Isochorismate => CO2 + 2-Succinyl-5-enolpyruvyl-6-hydroxy-3-cyclohexene-1-carboxylate in the cytosol. 2 succinyl 5 enolpyruvyl 6 hydroxy 3 cyclohexene 1 carboxylate synthase (EC 2.2.1.9), encoded by G_SO_4573 [SO_4573].
- 2-Succinyl-5-enolpyruvyl-6-hydroxy-3-cyclohexene-1-carboxylate => Pyruvate + SHCHC in the cytosol. 2-succinyl-6-hydroxy-2,4-cyclohexadiene-1-carboxylate synthase (EC 4.2.99.20), encoded by G_SO_4574 [SO_4574].
- SHCHC => H2O + Succinylbenzoate in the cytosol. 1R 6R 6 hydroxy 2 succinylcyclohexa 2 4 diene 1 carboxylate hydrolyase 2 succinylbenzoate forming (EC 4.2.1.113), encoded by G_SO_4575 [SO_4575].
- ATP + CoA + Succinylbenzoate => PPi + AMP + H+ + Succinylbenzoyl-CoA in the cytosol. O-Succinylbenzoate:CoA ligase (AMP-forming) (EC 6.2.1.26), encoded by G_SO_4576 [SO_4576].
- H+ + Succinylbenzoyl-CoA => H2O + 1,4-Dihydroxy-2-naphthoyl-CoA in the cytosol. 4 2 carboxyphenyl 4 oxobutanoyl CoA dehydratase cyclizing (EC 4.1.3.36), encoded by G_SO_4739 [SO_4739].
- H+ + Succinylbenzoyl-CoA => H2O + 1,4-Dihydroxy-2-naphthoyl-CoA in the cytosol. 4 2 carboxyphenyl 4 oxobutanoyl CoA dehydratase cyclizing (EC 4.1.3.36), encoded by G_SO_1893 [SO_1893].
- O2 + p-hydroxyphenylpyruvate => CO2 + Homogentisate in the cytosol. 4 Hydroxyphenylpyruvate oxygen oxidoreductase hydroxylating decarboxylating (EC 1.13.11.27), encoded by G_SO_1962 [SO_1962].
- Chorismate => Pyruvate + 4-Hydroxybenzoate in the cytosol. chorismate pyruvate-lyase (4-hydroxybenzoate-forming) (EC 4.1.3.40), encoded by G_SO_0131 [SO_0131].
- Chorismate => Isochorismate in the cytosol. Chorismate hydroxymutase (EC 5.4.4.2), encoded by G_SO_4713 [SO_4713].
- Isochorismate => Chorismate in the cytosol. chorismate_hydroxymutase_c0 (reversible) (EC 5.4.4.2), encoded by G_SO_4713 [SO_4713].

Genes: G_SO_2483, G_SO_2406, G_SO_2282, G_SO_2350, G_SO_2072, G_SO_2752, G_SO_0131, G_SO_4713, G_SO_1962, G_SO_4576, G_SO_4575, G_SO_0506, G_SO_3804, G_SO_4201, G_SO_2413, G_SO_4199, G_SO_0468, G_SO_1183, G_SO_0778, G_SO_4739, G_SO_1893, G_SO_4573, G_SO_4574